glutathione-glutaredoxin redox reactions in an organism or community that the file does not name
Subsystem of BO (cumbof/muODE), a genome-scale metabolic model of an organism or community that the file does not name. It holds 3 reactions.

- 2 GSH + Insulin ⇌ Oxidized glutathione + Insulin dithiol in the cytosol. Glutathione:protein-disulfide oxidoreductase (EC 1.8.4.2), no gene assigned.
- Oxidized glutathione + Protein dithiol ⇌ 2 GSH + Protein disulfide in the cytosol. Glutathione:protein-disulfide oxidoreductase (EC 1.8.4.2), no gene assigned. KEGG R03915; MetaNetX MNXR100445.
- 2 GSH + glutaredoxin (oxidized) ⇌ Oxidized glutathione + glutaredoxin (reduced) in the cytosol. glutaredoxin reductase (EC 1.8.4.2), no gene assigned.